# Base excision repair - Metallosphaera sedula MJ1HA
KEGG pathway memj03410
Organism: Metallosphaera sedula MJ1HA (Prokaryotes > Archaea > Thermoproteota > Metallosphaera)
Projected from a reference pathway through KEGG orthologs, so not all of it need apply to this organism.
Class: Genetic Information Processing > Replication and repair

[Genes]
* MJ1HA_2382: endonuclease III [K10773; EC 3.2.2.-, 4.2.99.18]
* MJ1HA_0053: DNA polymerase sliding clamp
* MJ1HA_2046: DNA polymerase sliding clamp protein PCNA [K04802]
* MJ1HA_2570: DNA polymerase sliding clamp protein PCNA [K04802]
* MJ1HA_0297: flap endonuclease 1 [K04799; EC 3.1.-.-]
* MJ1HA_0229: DNA ligase [K10747; EC 6.5.1.1, 6.5.1.6, 6.5.1.7]
* MJ1HA_1155: DNA glycosylase [K01247; EC 3.2.2.21]
* MJ1HA_0831: type-5 uracil-DNA glycosylase [K21929; EC 3.2.2.27]
* MJ1HA_2341: Type-4 uracil-DNA glycosylase [K21929; EC 3.2.2.27]
* MJ1HA_1646: exodeoxyribonuclease III [K01142; EC 3.1.11.2]
* MJ1HA_0841: endonuclease IV [K01151; EC 3.1.21.2]
